Glyoxylate Metabolism in Bacillus simplex SH B26
Subsystem of EMBL GEMs Bacillus simplex SH B26, a genome-scale metabolic model of Bacillus simplex SH B26. It holds 3 reactions and 2 genes.
The model file names no subsystems; reactions are grouped by the subsystem or pathway that their identifiers have in BiGG, VMH, KEGG or MetaCyc, so a group may be only a fragment of its pathway.

reaction | equation | compartment | EC | gene rule | PMID
GLYCK: Glycerate kinase | ATP + (R)-Glycerate → 3-Phospho-D-glycerate + ADP + H+ | cytosol | 2.7.1.31 | WP_061463250.1 | -
GLYCLTDx: Glycolate dehydrogenase (NAD) | Glyoxylate + H+ + Nicotinamide adenine dinucleotide - reduced → Glycolate + Nicotinamide adenine dinucleotide | cytosol | 1.1.1.79 | WP_061466194.1 | -
GLYCLTDy: Glycolate dehydrogenase (NADP) | Glyoxylate + H+ + Nicotinamide adenine dinucleotide phosphate - reduced → Glycolate + Nicotinamide adenine dinucleotide phosphate | cytosol | 1.1.1.79 | WP_061466194.1 | -